Organism: Homo sapiens
Category: Metabolic

Summary
A triglyceride (TG, triacylglycerol, TAG, or triacylglyceride) is an ester derived from glycerol and three fatty acids. Triglycerides are the main constituents of body fat in humans and other animals, as well as vegetable fat. They are also present in the blood to enable the bidirectional transference of adipose fat and blood glucose from the liver, and are a major component of human skin oils. (Wikipedia) De novo biosynthesis of triglycerides is also known as the phosphatidic acid pathway, and it is mainly associated with the liver and adipose tissue. All membrane-localized enzymes are coloured dark green in the image. First, dihydroxyacetone phosphate (or glycerone phosphate) from glycolysis is used by the cytosolic enzyme glycerol-3-phosphate dehydrogenase [NAD(+)] to synthesize sn-glycerol 3-phosphate. Second, the mitochondrial outer membrane enzyme glycerol-3-phosphate acyltransferase esterifies an acyl-group to the sn-1 position of sn-glycerol 3-phosphate to form 1-acyl-sn-glycerol 3-phosphate (lysophosphatidic acid or LPA). The next three steps are localized to the endoplasmic reticulum membrane. The enzyme 1-acyl-sn-glycerol-3-phosphate acyltransferase converts LPA into phosphatidic acid (1,2-diacyl-sn-glycerol 3-phosphate) by esterifying an acyl-group to the sn-2 position of the glycerol backbone. Next, magnesium-dependent phosphatidate phosphatase catalyzes the conversion of phosphatidic acid into diacylglycerol. Last, the enzyme diacylglycerol O-acyltransferase synthesizes triacylglycerol from diacylglycerol and a fatty acyl-CoA.

Proteins
Glycerol-3-phosphate acyltransferase 1, mitochondrial (GPAM, Q9HCL2); Glycerol-3-phosphate dehydrogenase [NAD(+)], cytoplasmic (GPD1, P21695); 1-acyl-sn-glycerol-3-phosphate acyltransferase alpha (AGPAT1, Q99943); Diacylglycerol O-acyltransferase 1 (DGAT1, O75907); Phosphatidate phosphatase LPIN1 (LPIN1, Q14693)

Metabolites
Coenzyme A; DG(21:0/22:0/0:0); Dihydroxyacetone phosphate; Docosanoyl-CoA; Glycerol 3-phosphate; Heneicosanoyl-CoA; Hydrogen Ion; Isopentadecanoyl-CoA; LPA(21:0/0:0); NAD; NADH; PA(21:0/22:0); Phosphate; TG(21:0/22:0/i-15:0); Water

Steps
1. NADH + Dihydroxyacetone phosphate + Hydrogen Ion => NAD + Glycerol 3-phosphate; catalysed by Glycerol-3-phosphate dehydrogenase [NAD(+)], cytoplasmic (GPD1)
2. Heneicosanoyl-CoA + Glycerol 3-phosphate => Coenzyme A + LPA(21:0/0:0); catalysed by Glycerol-3-phosphate acyltransferase 1, mitochondrial (GPAM)
3. LPA(21:0/0:0) + Docosanoyl-CoA => Coenzyme A + PA(21:0/22:0); catalysed by 1-acyl-sn-glycerol-3-phosphate acyltransferase alpha (AGPAT1)
4. Water + PA(21:0/22:0) => DG(21:0/22:0/0:0) + Phosphate; catalysed by Phosphatidate phosphatase LPIN1 (LPIN1)
5. Isopentadecanoyl-CoA + DG(21:0/22:0/0:0) => Coenzyme A + TG(21:0/22:0/i-15:0); catalysed by Diacylglycerol O-acyltransferase 1 (DGAT1)

Linked pathways
Glycolysis via Dihydroxyacetone phosphate

References
PMID 18238778, PMID 21873652, PMID 16214399, PMID 8944226, PMID 24549054, PMID 7772607, PMID 14702039, PMID 17974005

Pathway: De Novo Triacylglycerol Biosynthesis TG(21:0/22:0/i-15:0) (SMP0035492, PW036394)